Alternate Carbon and Nitrogen source, Hydroxy proline metabolism in an organism or community that the file does not name
Subsystem of 43142 (SBRG/Pseudomonas_putida_GEMs), a genome-scale metabolic model of an organism or community that the file does not name. It holds 3 reactions and 3 genes.
The model file names no subsystems; reactions are grouped by the subsystem or pathway that their identifiers have in BiGG, VMH, KEGG or MetaCyc, so a group may be only a fragment of its pathway.

reaction | equation | compartment | EC | gene rule | PMID
4HPROE: 4 hydroxyproline epimerase | Trans 4 Hydroxy L proline <=> Cis 4 Hydroxy D proline | cytosol | 5.1.1.8 | PP_1258 | -
4HDPROO: cis 4 hydroxy D proline oxidase | Cis 4 Hydroxy D proline + 2 Ferricytochrome c => 1 pyrroline 4 hydroxy 2 carboxylate + 2 Ferrocytochrome c + H+ | cytosol | - | PP_1255 | -
1PY4h3cAH: 1 Pyrroline 4 hydroxy 2 carboxylate aminohydrolase decyclizing | 1 pyrroline 4 hydroxy 2 carboxylate + H2O + H+ => 2 5 Dioxopentanoate + Ammonium | cytosol | 3.5.4.22 | PP_1257 | -